One subsystem of B. fragilis ATCC 25285 (complicatedZ/CGP), a genome-scale metabolic model of an organism or community that the file does not name: 14 reactions and 12 genes.
The model file names no subsystems; reactions are grouped by the subsystem or pathway that their identifiers have in BiGG, VMH, KEGG or MetaCyc, so a group may be only a fragment of its pathway.

1. acetyl-CoA:L-serine O-acetyltransferase, EC 2.3.1.30
   Acetyl-CoA + L-Serine => CoA + O-Acetyl-L-serine  (cytosol)
   Genes: IDFEBDIA_00096

2. O3-acetyl-L-serine:hydrogen-sulfide 2-amino-2-carboxyethyltransferase, EC 2.5.1.47, 2.5.1.65
   H2S + O-Acetyl-L-serine => Acetate + L-Cysteine  (cytosol)
   Genes: IDFEBDIA_04420 or IDFEBDIA_03246

3. L-Cysteine:2-oxoglutarate aminotransferase, EC 2.6.1.1, 2.6.1.3
   2-Oxoglutarate + L-Cysteine <=> L-Glutamate + Mercaptopyruvate  (cytosol)
   Genes: IDFEBDIA_00525

4. O-Succinyl-L-homoserine succinate-lyase (adding cysteine), EC 2.5.1.48, 4.2.99.9
   L-Cysteine + O-Succinyl-L-homoserine <=> Succinate + H+ + (2R)-2-azaniumyl-4-{[(2R)-2-azaniumyl-2-carboxylatoethyl]sulfanyl}butanoate  (cytosol)
   Genes: IDFEBDIA_00881 or IDFEBDIA_01282

5. O-acetyl-L-homoserine:hydrogen sulfide S-(3-amino-3-carboxypropyl)transferase, EC 2.5.1.49, 4.2.99.10
   H2S + O-Acetyl-L-homoserine => Acetate + Homocysteine  (cytosol)
   Genes: IDFEBDIA_00881 or IDFEBDIA_01282

6. 5-Methyltetrahydrofolate:L-homocysteine S-methyltransferase, EC 2.1.1.13
   Homocysteine + 5-Methyltetrahydrofolate <=> L-Methionine + Tetrahydrofolate  (cytosol)
   Genes: IDFEBDIA_00744

7. ATP:L-methionine S-adenosyltransferase, EC 2.5.1.6
   H2O + ATP + L-Methionine => Phosphate + PPi + S-Adenosyl-L-methionine + H+  (cytosol)
   Genes: IDFEBDIA_00068

8. L-methionine:oxidized-thioredoxin S-oxidoreductase, EC 1.8.4.13, 1.8.4.14
   H2O + L-Methionine + trdox <=> L-Methionine S-oxide + trdrd  (cytosol)
   Genes: IDFEBDIA_01804

9. O-acetyl-L-homoserine acetate-lyase (L-homocysteine forming)
   H2S2O3 + O-Acetyl-L-homoserine + trdrd => Acetate + H+ + Sulfite + Homocysteine + trdox  (cytosol)
   Genes: IDFEBDIA_00881 or IDFEBDIA_01282

10. S-Adenosyl-L-homocysteine hydrolase, EC 3.3.1.1
   H2O + S-Adenosyl-homocysteine <=> Homocysteine + Adenosine  (cytosol)
   Genes: IDFEBDIA_04321

11. Succinyl-CoA:L-homoserine O-succinyltransferase, EC 2.3.1.46
   Succinyl-CoA + L-Homoserine => CoA + O-Succinyl-L-homoserine  (cytosol)
   Genes: IDFEBDIA_00528

12. O4-succinyl-L-homoserine:hydrogen sulfide S-(3-amino-3-carboxypropyl)transferase, EC 2.5.1.-, 2.5.1.48
   H2S + O-Succinyl-L-homoserine => Succinate + Homocysteine  (cytosol)
   Genes: IDFEBDIA_00881 or IDFEBDIA_01282

13. Methylthioadenosine methylthioribohydrolase, EC 3.2.2.16, 3.2.2.9
   H2O + 5-Methylthioadenosine <=> Adenine + 5-Methylthio-D-ribose  (cytosol)
   Genes: IDFEBDIA_03403 and IDFEBDIA_03403

14. S-Adenosyl-L-homocysteine homocysteinylribohydrolase, EC 3.2.2.9
   H2O + S-Adenosyl-homocysteine <=> Adenine + S-Ribosylhomocysteine  (cytosol)
   Genes: IDFEBDIA_03403

Subsystem: Cysteine and methionine metabolism